Pathway: Methane metabolism - Burkholderia cepacia ATCC 25416
KEGG pathway bcep00680
Organism: Burkholderia cepacia ATCC 25416 (Prokaryotes > Bacteria > Betaproteobacteria > Burkholderia)
Genes are placed on KEGG's reference pathway by orthology. The organism may not use every step.
Class: Metabolism > Energy metabolism

[Serine biosynthesis, glycerate-3P => serine (module M00020, complete in this genome)]
Step 1: 3-Phospho-D-glycerate => 3-Phosphonooxypyruvate. 3-Phospho-D-glycerate + NAD+ <=> 3-Phosphonooxypyruvate + NADH + H+ (R01513, EC 1.1.1.95). Catalysed by D-3-phosphoglycerate dehydrogenase / 2-oxoglutarate reductase: APZ15_03585, APZ15_23490.
Step 2: 3-Phosphonooxypyruvate => O-Phospho-L-serine. O-Phospho-L-serine + 2-Oxoglutarate <=> 3-Phosphonooxypyruvate + L-Glutamate (R04173, EC 2.6.1.52). Catalysed by phosphoserine aminotransferase: APZ15_08910.
Step 3: O-Phospho-L-serine => L-Serine. O-Phospho-L-serine + H2O <=> L-Serine + Orthophosphate (R00582, EC 3.1.3.3). Catalysed by phosphoserine phosphatase: APZ15_13765.

[Formaldehyde assimilation, serine pathway (module M00346, partly present)]
Step 1: Glycine => L-Serine. 5,10-Methylenetetrahydrofolate + Glycine + H2O <=> Tetrahydrofolate + L-Serine (R00945, EC 2.1.2.1). Catalysed by glycine hydroxymethyltransferase: glyA (APZ15_07650), glyA (APZ15_27470).
Step 2: L-Serine => Hydroxypyruvate. L-Serine + Glyoxylate <=> Hydroxypyruvate + Glycine (R00588, EC 2.6.1.45). Catalysed by alanine-glyoxylate transaminase / serine-glyoxylate transaminase / serine-pyruvate transaminase: APZ15_25715.
Step 3: Hydroxypyruvate => D-Glycerate. D-Glycerate + NAD+ <=> Hydroxypyruvate + NADH + H+ (R01388, EC 1.1.1.29). Catalysed by glycerate dehydrogenase: APZ15_13085.
Step 4: D-Glycerate => 2-Phospho-D-glycerate. Reaction R08572. No gene is listed for this step.
Step 5: 2-Phospho-D-glycerate <=> Phosphoenolpyruvate. 2-Phospho-D-glycerate <=> Phosphoenolpyruvate + H2O (R00658, EC 4.2.1.11). Catalysed by enolase 1/2/3: eno (APZ15_15780).
Step 6: Phosphoenolpyruvate => Oxaloacetate. Orthophosphate + Oxaloacetate <=> H2O + Phosphoenolpyruvate + CO2 (R00345, EC 4.1.1.31). Catalysed by phosphoenolpyruvate carboxylase: APZ15_17425.
Step 7: Oxaloacetate => (S)-Malate. (S)-Malate + NAD+ <=> Oxaloacetate + NADH + H+ (R00342, EC 1.1.1.37). Catalysed by malate dehydrogenase: APZ15_19625.
Step 8: (S)-Malate => L-Malyl-CoA. Reaction R01256. No gene is listed for this step.
Step 9: L-Malyl-CoA => Glyoxylate. Reaction R00473. No gene is listed for this step.
Step 10: Glyoxylate => Glycine. Reaction R00588 (APZ15_25715), as in step 2 of module M00346.

[Formaldehyde assimilation, xylulose monophosphate pathway (module M00344, partly present)]
Step 1: Formaldehyde => Glycerone. Reaction R01440. No gene is listed for this step.
Step 2: Glycerone => Glycerone phosphate. Reaction R01011. No gene is listed for this step.
Step 3: Glycerone phosphate <=> D-Fructose 1,6-bisphosphate. D-Fructose 1,6-bisphosphate <=> Glycerone phosphate + D-Glyceraldehyde 3-phosphate (R01068, EC 4.1.2.13). Catalysed by fructose-bisphosphate aldolase, class II: APZ15_01030.
Step 4: D-Fructose 1,6-bisphosphate => D-Fructose 6-phosphate. D-Fructose 1,6-bisphosphate + H2O <=> D-Fructose 6-phosphate + Orthophosphate (R00762, EC 3.1.3.11). Catalysed by fructose-1,6-bisphosphatase I: APZ15_08770.

[Further reactions]
* Acetate <=> Acetyl phosphate. ATP + Acetate <=> ADP + Acetyl phosphate (R00315, EC 2.7.2.1). Catalysed by acetate kinase: APZ15_21855.
* Acetyl phosphate <=> Acetyl-CoA. Acetyl-CoA + Orthophosphate <=> CoA + Acetyl phosphate (R00230, EC 2.3.1.8). Catalysed by phosphate acetyltransferase: APZ15_18825, APZ15_21860, APZ15_32665.
* Acetate <=> Acetyl-CoA. ATP + Acetate + CoA <=> AMP + Diphosphate + Acetyl-CoA (R00235, EC 6.2.1.1). Catalysed by acetyl-CoA synthetase: APZ15_10295, APZ15_16275, APZ15_22245, APZ15_28140, APZ15_33075.
* (2R)-3-Sulfolactate => 3-Sulfopyruvate. (2R)-3-Sulfolactate + NAD+ <=> 3-Sulfopyruvate + NADH + H+ (R07136, EC 1.1.1.37). Catalysed by malate dehydrogenase: APZ15_19625.
* L-Serine => 5,10-Methylenetetrahydromethanopterin. L-Serine + 5,6,7,8-Tetrahydromethanopterin <=> 5,10-Methylenetetrahydromethanopterin + Glycine + H2O (R09099, EC 2.1.2.1). Catalysed by glycine hydroxymethyltransferase: glyA.
* 2-Phospho-D-glycerate <=> 3-Phospho-D-glycerate (R01518, EC 5.4.2.11). Catalysed by 2,3-bisphosphoglycerate-dependent phosphoglycerate mutase: gpmA (APZ15_02165); 2,3-bisphosphoglycerate-dependent phosphoglycerate mutase: APZ15_07000.
* Formate => CO2. Formate + NAD+ <=> H+ + CO2 + NADH (R00519, EC 1.17.1.9). Catalysed by formate dehydrogenase: APZ15_36670; formate dehydrogenase major subunit: APZ15_08855, APZ15_19340, APZ15_19345; formate dehydrogenase iron-sulfur subunit: APZ15_08860, APZ15_19335; formate dehydrogenase subunit delta: APZ15_08850; formate dehydrogenase subunit gamma: APZ15_08865, APZ15_19330.
* Pyruvate => Phosphoenolpyruvate. ATP + Pyruvate + H2O <=> AMP + Phosphoenolpyruvate + Orthophosphate (R00199, EC 2.7.9.2). Catalysed by pyruvate, water dikinase: APZ15_14980.
* Methylamine => Formaldehyde. Methylamine + H2O + 2 Amicyanin <=> Formaldehyde + Ammonia + 2 Reduced amicyanin + 2 H+ (R00606, EC 1.4.9.1). Catalysed by methylamine dehydrogenase light chain: APZ15_27605; methylamine dehydrogenase heavy chain: APZ15_27590.
* Formaldehyde => Formate. Formaldehyde + NAD+ + H2O <=> Formate + NADH + H+ (R00604, EC 1.2.1.46). Catalysed by glutathione-independent formaldehyde dehydrogenase: APZ15_27435.
* S-(Hydroxymethyl)glutathione => S-Formylglutathione. S-(Hydroxymethyl)glutathione + NAD+ <=> S-Formylglutathione + NADH + H+ (R06983, EC 1.1.1.284). Catalysed by S-(hydroxymethyl)glutathione dehydrogenase / alcohol dehydrogenase: APZ15_00920.
* S-Formylglutathione => Formate. S-Formylglutathione + H2O <=> Formate + Glutathione (R00527, EC 3.1.2.12). Catalysed by S-formylglutathione hydrolase: APZ15_00915.
* 5,6,7,8-Tetrahydromethanopterin + Formaldehyde => 5,10-Methylenetetrahydromethanopterin. 5,6,7,8-Tetrahydromethanopterin + Formaldehyde <=> 5,10-Methylenetetrahydromethanopterin + H2O (R08058, EC 4.2.1.147). Catalysed by 5,6,7,8-tetrahydromethanopterin hydro-lyase: APZ15_26560.

[Modules complete in this genome]
* Serine biosynthesis, glycerate-3P => serine (M00020)
